# Biosynthesis of amino acids - Qipengyuania gelatinilytica
KEGG pathway qge01230
Organism: Qipengyuania gelatinilytica (Prokaryotes > Bacteria > Alphaproteobacteria > Qipengyuania)
Derived from the reference map by orthology, which does not show that the pathway is active here.
Class: Pathway map

This map presents a modular architecture of the biosynthesis pathways of twenty amino acids, which may be viewed as consisting of the core part and its extensions. The core part is the KEGG module for conversion of three-carbon compounds from glyceraldehyde-3P to pyruvate, together with the pathways around serine and glycine. This KEGG module is the most conserved one in the KEGG MODULE database and is found in almost all the completely sequenced genomes. The extensions are the pathways containing the reaction modules RM001, RM033, RM032, and RM002 for biosynthesis of branched-chain amino acids (left) and basic amino acids (bottom), and the pathways for biosynthesis of histidine and aromatic amino acids (top right). It is interesting to note that the so-called essential amino acids that cannot be synthesized in human and other organisms generally appear in these extensions. Furthermore, the bottom extension of basic amino acids appears to be most divergent containing multiple pathways for lysine biosynthesis and multiple gene sets for arginine biosynthesis.

Valine/isoleucine biosynthesis, pyruvate => valine / 2-oxobutanoate => isoleucine (module M00019, complete in this genome):
Step 1: Pyruvate => (S)-2-Acetolactate. (S)-2-Acetolactate + CO2 <=> 2 Pyruvate (R00226, EC 2.2.1.6). Catalysed by acetolactate synthase I/II/III large subunit: ilvB (K3136_00095), K3136_03310; acetolactate synthase I/III small subunit: ilvN (K3136_00085).
Step 2: (S)-2-Acetolactate <=> 3-Hydroxy-3-methyl-2-oxobutanoic acid (R05071, EC 1.1.1.86). Catalysed by ketol-acid reductoisomerase: ilvC (K3136_00075).
Step 3: 3-Hydroxy-3-methyl-2-oxobutanoic acid => (R)-2,3-Dihydroxy-3-methylbutanoate. (R)-2,3-Dihydroxy-3-methylbutanoate + NADP+ <=> 3-Hydroxy-3-methyl-2-oxobutanoic acid + NADPH + H+ (R04440, EC 1.1.1.86). Catalysed by ketol-acid reductoisomerase: ilvC.
* Alternative to steps 2-3: (S)-2-Acetolactate => (R)-2,3-Dihydroxy-3-methylbutanoate. (R)-2,3-Dihydroxy-3-methylbutanoate + NADP+ <=> (S)-2-Acetolactate + NADPH + H+ (R04439, EC 1.1.1.86). Catalysed by ketol-acid reductoisomerase: ilvC.
Step 4: (R)-2,3-Dihydroxy-3-methylbutanoate => 3-Methyl-2-oxobutanoic acid. (R)-2,3-Dihydroxy-3-methylbutanoate <=> 3-Methyl-2-oxobutanoic acid + H2O (R04441, EC 4.2.1.9). Catalysed by dihydroxy-acid dehydratase: ilvD (K3136_00885).
Step 5: 3-Methyl-2-oxobutanoic acid <=> L-Valine. L-Valine + 2-Oxoglutarate <=> 3-Methyl-2-oxobutanoic acid + L-Glutamate (R01214, EC 2.6.1.42). Catalysed by branched-chain amino acid aminotransferase: K3136_01500, K3136_02975.
Step 6: New starting compound: 2-Oxobutanoate => (S)-2-Aceto-2-hydroxybutanoate. Pyruvate + 2-Oxobutanoate <=> (S)-2-Aceto-2-hydroxybutanoate + CO2 (R08648, EC 2.2.1.6). Catalysed by acetolactate synthase I/II/III large subunit: ilvB, K3136_03310; acetolactate synthase I/III small subunit: ilvN.
Step 7: (S)-2-Aceto-2-hydroxybutanoate <=> (R)-3-Hydroxy-3-methyl-2-oxopentanoate (R05069, EC 1.1.1.86). Catalysed by ketol-acid reductoisomerase: ilvC.
Step 8: (R)-3-Hydroxy-3-methyl-2-oxopentanoate => (R)-2,3-Dihydroxy-3-methylpentanoate. (R)-2,3-Dihydroxy-3-methylpentanoate + NADP+ <=> (R)-3-Hydroxy-3-methyl-2-oxopentanoate + NADPH + H+ (R05068, EC 1.1.1.86). Catalysed by ketol-acid reductoisomerase: ilvC.
Step 9: (R)-2,3-Dihydroxy-3-methylpentanoate => (S)-3-Methyl-2-oxopentanoic acid. (R)-2,3-Dihydroxy-3-methylpentanoate <=> (S)-3-Methyl-2-oxopentanoic acid + H2O (R05070, EC 4.2.1.9). Catalysed by dihydroxy-acid dehydratase: ilvD.
Step 10: (S)-3-Methyl-2-oxopentanoic acid <=> L-Isoleucine. L-Isoleucine + 2-Oxoglutarate <=> (S)-3-Methyl-2-oxopentanoic acid + L-Glutamate (R02199, EC 2.6.1.42). Catalysed by branched-chain amino acid aminotransferase: K3136_01500, K3136_02975.

Lysine biosynthesis, succinyl-DAP pathway, aspartate => lysine (module M00016, complete in this genome):
Step 1: L-Aspartate => 4-Phospho-L-aspartate. ATP + L-Aspartate <=> ADP + 4-Phospho-L-aspartate (R00480, EC 2.7.2.4). Catalysed by aspartate kinase: K3136_06770.
Step 2: 4-Phospho-L-aspartate => L-Aspartate 4-semialdehyde. L-Aspartate 4-semialdehyde + Orthophosphate + NADP+ <=> 4-Phospho-L-aspartate + NADPH + H+ (R02291, EC 1.2.1.11). Catalysed by aspartate-semialdehyde dehydrogenase: K3136_00390.
Step 3: L-Aspartate 4-semialdehyde => (2S,4S)-4-Hydroxy-2,3,4,5-tetrahydrodipicolinate. L-Aspartate 4-semialdehyde + Pyruvate <=> (2S,4S)-4-Hydroxy-2,3,4,5-tetrahydrodipicolinate + H2O (R10147, EC 4.3.3.7). Catalysed by 4-hydroxy-tetrahydrodipicolinate synthase: dapA (K3136_02250).
Step 4: (2S,4S)-4-Hydroxy-2,3,4,5-tetrahydrodipicolinate => 2,3,4,5-Tetrahydrodipicolinate. 2,3,4,5-Tetrahydrodipicolinate + NAD+ + H2O <=> (2S,4S)-4-Hydroxy-2,3,4,5-tetrahydrodipicolinate + NADH + H+ (R04198, EC 1.17.1.8). Catalysed by 4-hydroxy-tetrahydrodipicolinate reductase: dapB (K3136_06375). Alternatively: 2,3,4,5-Tetrahydrodipicolinate + NADP+ + H2O <=> (2S,4S)-4-Hydroxy-2,3,4,5-tetrahydrodipicolinate + NADPH + H+ (R04199, EC 1.17.1.8). Catalysed by 4-hydroxy-tetrahydrodipicolinate reductase: dapB.
Step 5: 2,3,4,5-Tetrahydrodipicolinate => N-Succinyl-2-L-amino-6-oxoheptanedioate. Succinyl-CoA + 2,3,4,5-Tetrahydrodipicolinate + H2O <=> CoA + N-Succinyl-2-L-amino-6-oxoheptanedioate (R04365, EC 2.3.1.117). Catalysed by 2,3,4,5-tetrahydropyridine-2,6-dicarboxylate N-succinyltransferase: dapD (K3136_10525).
Step 6: N-Succinyl-2-L-amino-6-oxoheptanedioate => N-Succinyl-LL-2,6-diaminoheptanedioate. N-Succinyl-LL-2,6-diaminoheptanedioate + 2-Oxoglutarate <=> N-Succinyl-2-L-amino-6-oxoheptanedioate + L-Glutamate (R04475, EC 2.6.1.17). Catalysed by acetylornithine/N-succinyldiaminopimelate aminotransferase: K3136_09390.
Step 7: N-Succinyl-LL-2,6-diaminoheptanedioate => LL-2,6-Diaminoheptanedioate. N-Succinyl-LL-2,6-diaminoheptanedioate + H2O <=> Succinate + LL-2,6-Diaminoheptanedioate (R02734, EC 3.5.1.18). Catalysed by succinyl-diaminopimelate desuccinylase: dapE (K3136_06400).
Step 8: LL-2,6-Diaminoheptanedioate <=> meso-2,6-Diaminoheptanedioate (R02735, EC 5.1.1.7). Catalysed by diaminopimelate epimerase: dapF (K3136_03330).
Step 9: meso-2,6-Diaminoheptanedioate => L-Lysine. meso-2,6-Diaminoheptanedioate <=> L-Lysine + CO2 (R00451, EC 4.1.1.20). Catalysed by diaminopimelate decarboxylase: K3136_00910, lysA (K3136_04805).

Histidine biosynthesis, PRPP => histidine (module M00026, complete in this genome):
Step 1: 5-Phospho-alpha-D-ribose 1-diphosphate => 1-(5-Phospho-D-ribosyl)-ATP. 1-(5-Phospho-D-ribosyl)-ATP + Diphosphate <=> ATP + 5-Phospho-alpha-D-ribose 1-diphosphate (R01071, EC 2.4.2.17). Catalysed by ATP phosphoribosyltransferase: hisG (K3136_04235); ATP phosphoribosyltransferase regulatory subunit: K3136_04850.
Step 2: 1-(5-Phospho-D-ribosyl)-ATP => Phosphoribosyl-AMP. 1-(5-Phospho-D-ribosyl)-ATP + H2O <=> Phosphoribosyl-AMP + Diphosphate (R04035, EC 3.6.1.31). Catalysed by phosphoribosyl-ATP pyrophosphohydrolase: K3136_10635.
Step 3: Phosphoribosyl-AMP => 5-(5-Phospho-D-ribosylaminoformimino)-1-(5-phosphoribosyl)-imidazole-4-carboxamide. Phosphoribosyl-AMP + H2O <=> 5-(5-Phospho-D-ribosylaminoformimino)-1-(5-phosphoribosyl)-imidazole-4-carboxamide (R04037, EC 3.5.4.19). Catalysed by phosphoribosyl-AMP cyclohydrolase: hisI (K3136_01745).
Step 4: 5-(5-Phospho-D-ribosylaminoformimino)-1-(5-phosphoribosyl)-imidazole-4-carboxamide <=> N-(5'-Phospho-D-1'-ribulosylformimino)-5-amino-1-(5''-phospho-D-ribosyl)-4-imidazolecarboxamide (R04640, EC 5.3.1.16). Catalysed by phosphoribosylformimino-5-aminoimidazole carboxamide ribotide isomerase: hisA (K3136_10620).
Step 5: N-(5'-Phospho-D-1'-ribulosylformimino)-5-amino-1-(5''-phospho-D-ribosyl)-4-imidazolecarboxamide => D-erythro-1-(Imidazol-4-yl)glycerol 3-phosphate. N-(5'-Phospho-D-1'-ribulosylformimino)-5-amino-1-(5''-phospho-D-ribosyl)-4-imidazolecarboxamide + L-Glutamine <=> D-erythro-1-(Imidazol-4-yl)glycerol 3-phosphate + 1-(5'-Phosphoribosyl)-5-amino-4-imidazolecarboxamide + L-Glutamate (R04558, EC 4.3.2.10). Catalysed by imidazole glycerol-phosphate synthase subunit HisF: hisF (K3136_10630); imidazole glycerol-phosphate synthase subunit HisH: hisH (K3136_10615).
Step 6: D-erythro-1-(Imidazol-4-yl)glycerol 3-phosphate => 3-(Imidazol-4-yl)-2-oxopropyl phosphate. D-erythro-1-(Imidazol-4-yl)glycerol 3-phosphate <=> 3-(Imidazol-4-yl)-2-oxopropyl phosphate + H2O (R03457, EC 4.2.1.19). Catalysed by imidazoleglycerol-phosphate dehydratase: hisB (K3136_10610).
Step 7: 3-(Imidazol-4-yl)-2-oxopropyl phosphate => L-Histidinol phosphate. L-Histidinol phosphate + 2-Oxoglutarate <=> 3-(Imidazol-4-yl)-2-oxopropyl phosphate + L-Glutamate (R03243, EC 2.6.1.9). Catalysed by histidinol-phosphate aminotransferase: hisC (K3136_07550).
Step 8: L-Histidinol phosphate => L-Histidinol. L-Histidinol phosphate + H2O <=> L-Histidinol + Orthophosphate (R03013, EC 3.1.3.15). Catalysed by histidinol-phosphatase: K3136_09255.
Step 9: L-Histidinol => L-Histidinal. L-Histidinol + NAD+ <=> L-Histidinal + NADH + H+ (R03012, EC 1.1.1.23). Catalysed by histidinol dehydrogenase: hisD (K3136_04240).
Step 10: L-Histidinal => L-Histidine. L-Histidinal + H2O + NAD+ <=> L-Histidine + NADH + H+ (R01163, EC 1.1.1.23). Catalysed by histidinol dehydrogenase: hisD.

Shikimate pathway, phosphoenolpyruvate + erythrose-4P => chorismate (module M00022, complete in this genome):
Step 1: Phosphoenolpyruvate + D-Erythrose 4-phosphate => 2-Dehydro-3-deoxy-D-arabino-heptonate 7-phosphate. Phosphoenolpyruvate + D-Erythrose 4-phosphate + H2O <=> 2-Dehydro-3-deoxy-D-arabino-heptonate 7-phosphate + Orthophosphate (R01826, EC 2.5.1.54). Catalysed by 3-deoxy-7-phosphoheptulonate synthase: K3136_13160.
Step 2: 2-Dehydro-3-deoxy-D-arabino-heptonate 7-phosphate => 3-Dehydroquinate. 2-Dehydro-3-deoxy-D-arabino-heptonate 7-phosphate <=> 3-Dehydroquinate + Orthophosphate (R03083, EC 4.2.3.4). Catalysed by 3-dehydroquinate synthase: aroB (K3136_02885).
Step 3: 3-Dehydroquinate => 3-Dehydroshikimate. 3-Dehydroquinate <=> 3-Dehydroshikimate + H2O (R03084, EC 4.2.1.10). Catalysed by 3-dehydroquinate dehydratase II: K3136_03690.
Step 4: 3-Dehydroshikimate => Shikimate. Shikimate + NADP+ <=> 3-Dehydroshikimate + NADPH + H+ (R02413, EC 1.1.1.25). Catalysed by shikimate dehydrogenase: K3136_08575.
Step 5: Shikimate => Shikimate 3-phosphate. ATP + Shikimate <=> ADP + Shikimate 3-phosphate (R02412, EC 2.7.1.71). Catalysed by shikimate kinase: K3136_02880.
Step 6: Shikimate 3-phosphate => 5-O-(1-Carboxyvinyl)-3-phosphoshikimate. Phosphoenolpyruvate + Shikimate 3-phosphate <=> Orthophosphate + 5-O-(1-Carboxyvinyl)-3-phosphoshikimate (R03460, EC 2.5.1.19). Catalysed by 3-phosphoshikimate 1-carboxyvinyltransferase: aroA (K3136_00330).
Step 7: 5-O-(1-Carboxyvinyl)-3-phosphoshikimate => Chorismate. 5-O-(1-Carboxyvinyl)-3-phosphoshikimate <=> Chorismate + Orthophosphate (R01714, EC 4.2.3.5). Catalysed by chorismate synthase: aroC (K3136_10140).

Tryptophan biosynthesis, chorismate => tryptophan (module M00023, complete in this genome):
Step 1: Chorismate => Anthranilate. Chorismate + Ammonia <=> Anthranilate + Pyruvate + H2O (R00985, EC 4.1.3.27). Catalysed by anthranilate synthase component I: trpE (K3136_01225); anthranilate synthase component II: K3136_01210. Alternatively: Chorismate + L-Glutamine <=> Anthranilate + Pyruvate + L-Glutamate (R00986, EC 4.1.3.27). Catalysed by anthranilate synthase component I: trpE; anthranilate synthase component II: K3136_01210.
Step 2: Anthranilate => N-(5-Phospho-D-ribosyl)anthranilate. N-(5-Phospho-D-ribosyl)anthranilate + Diphosphate <=> Anthranilate + 5-Phospho-alpha-D-ribose 1-diphosphate (R01073, EC 2.4.2.18). Catalysed by anthranilate phosphoribosyltransferase: trpD (K3136_01205).
Step 3: N-(5-Phospho-D-ribosyl)anthranilate <=> 1-(2-Carboxyphenylamino)-1-deoxy-D-ribulose 5-phosphate (R03509, EC 5.3.1.24). Catalysed by phosphoribosylanthranilate isomerase: K3136_00225.
Step 4: 1-(2-Carboxyphenylamino)-1-deoxy-D-ribulose 5-phosphate => Indoleglycerol phosphate. 1-(2-Carboxyphenylamino)-1-deoxy-D-ribulose 5-phosphate <=> Indoleglycerol phosphate + CO2 + H2O (R03508, EC 4.1.1.48). Catalysed by indole-3-glycerol phosphate synthase: trpC (K3136_01200).
Step 5: Indoleglycerol phosphate => L-Tryptophan. L-Serine + Indoleglycerol phosphate <=> L-Tryptophan + D-Glyceraldehyde 3-phosphate + H2O (R02722, EC 4.2.1.20). Catalysed by tryptophan synthase alpha chain: trpA (K3136_02035); tryptophan synthase beta chain: trpB (K3136_02025).

Ornithine biosynthesis, glutamate => ornithine (module M00028, complete in this genome):
Step 1: L-Glutamate => N-Acetyl-L-glutamate. Acetyl-CoA + L-Glutamate <=> CoA + N-Acetyl-L-glutamate (R00259, EC 2.3.1.1). Catalysed by glutamate N-acetyltransferase / amino-acid N-acetyltransferase: argJ (K3136_13470).
Step 2: N-Acetyl-L-glutamate => N-Acetyl-L-glutamate 5-phosphate. ATP + N-Acetyl-L-glutamate <=> ADP + N-Acetyl-L-glutamate 5-phosphate (R02649, EC 2.7.2.8). Catalysed by acetylglutamate kinase: argB (K3136_07280).
Step 3: N-Acetyl-L-glutamate 5-phosphate => N-Acetyl-L-glutamate 5-semialdehyde. N-Acetyl-L-glutamate 5-semialdehyde + Orthophosphate + NADP+ <=> N-Acetyl-L-glutamate 5-phosphate + NADPH + H+ (R03443, EC 1.2.1.38). Catalysed by N-acetyl-gamma-glutamyl-phosphate reductase: argC (K3136_12120).
Step 4: N-Acetyl-L-glutamate 5-semialdehyde => N-Acetylornithine. N-Acetylornithine + 2-Oxoglutarate <=> N-Acetyl-L-glutamate 5-semialdehyde + L-Glutamate (R02283, EC 2.6.1.11). Catalysed by acetylornithine/N-succinyldiaminopimelate aminotransferase: K3136_09390.
Step 5: N-Acetylornithine => L-Ornithine. N-Acetylornithine + H2O <=> Acetate + L-Ornithine (R00669, EC 3.5.1.16). Catalysed by acetylornithine deacetylase: argE (K3136_03020). Alternatively: N-Acetylornithine + L-Glutamate <=> L-Ornithine + N-Acetyl-L-glutamate (R02282, EC 2.3.1.35). Catalysed by glutamate N-acetyltransferase / amino-acid N-acetyltransferase: argJ.

Glycolysis, core module involving three-carbon compounds (module M00002, complete in this genome):
Step 1: Glycerone phosphate <=> D-Glyceraldehyde 3-phosphate. D-Glyceraldehyde 3-phosphate <=> Glycerone phosphate (R01015, EC 5.3.1.1). Catalysed by triosephosphate isomerase (TIM): tpiA (K3136_01235).
Step 2: D-Glyceraldehyde 3-phosphate <=> 3-Phospho-D-glyceroyl phosphate. D-Glyceraldehyde 3-phosphate + Orthophosphate + NAD+ <=> 3-Phospho-D-glyceroyl phosphate + NADH + H+ (R01061, EC 1.2.1.12). Catalysed by glyceraldehyde 3-phosphate dehydrogenase (phosphorylating): gap (K3136_13785).
Step 3: 3-Phospho-D-glyceroyl phosphate <=> 3-Phospho-D-glycerate. ATP + 3-Phospho-D-glycerate <=> ADP + 3-Phospho-D-glyceroyl phosphate (R01512, EC 2.7.2.3). Catalysed by phosphoglycerate kinase: K3136_13790.
Step 4: 3-Phospho-D-glycerate <=> 2-Phospho-D-glycerate. 2-Phospho-D-glycerate <=> 3-Phospho-D-glycerate (R01518, EC 5.4.2.11). Catalysed by 2,3-bisphosphoglycerate-dependent phosphoglycerate mutase: gpmA (K3136_09030).
Step 5: 2-Phospho-D-glycerate <=> Phosphoenolpyruvate. 2-Phospho-D-glycerate <=> Phosphoenolpyruvate + H2O (R00658, EC 4.2.1.11). Catalysed by enolase 1/2/3: eno (K3136_01905).
Step 6: Phosphoenolpyruvate => Pyruvate. ATP + Pyruvate <=> ADP + Phosphoenolpyruvate (R00200, EC 2.7.1.40). Catalysed by pyruvate kinase: pyk (K3136_10050).

Threonine biosynthesis, aspartate => homoserine => threonine (module M00018, complete in this genome):
Step 1: L-Aspartate => 4-Phospho-L-aspartate. Reaction R00480 (K3136_06770), as in step 1 of module M00016.
Step 2: 4-Phospho-L-aspartate => L-Aspartate 4-semialdehyde. Reaction R02291 (K3136_00390), as in step 2 of module M00016.
Step 3: L-Aspartate 4-semialdehyde => L-Homoserine. L-Homoserine + NAD+ <=> L-Aspartate 4-semialdehyde + NADH + H+ (R01773, EC 1.1.1.3). Catalysed by homoserine dehydrogenase: K3136_09220. Alternatively: L-Homoserine + NADP+ <=> L-Aspartate 4-semialdehyde + NADPH + H+ (R01775, EC 1.1.1.3). Catalysed by homoserine dehydrogenase: K3136_09220.
Step 4: L-Homoserine => O-Phospho-L-homoserine. ATP + L-Homoserine <=> ADP + O-Phospho-L-homoserine (R01771, EC 2.7.1.39). Catalysed by homoserine kinase type II: thrB (K3136_12010).
Step 5: O-Phospho-L-homoserine => L-Threonine. O-Phospho-L-homoserine + H2O <=> L-Threonine + Orthophosphate (R01466, EC 4.2.3.1). Catalysed by threonine synthase: thrC (K3136_04065).

Pentose phosphate pathway, non-oxidative phase, fructose-6P => ribose-5P (module M00007, complete in this genome):
Step 1: D-Fructose 6-phosphate + D-Glyceraldehyde 3-phosphate <=> D-Erythrose 4-phosphate + D-Xylulose 5-phosphate (R01067, EC 2.2.1.1). Catalysed by transketolase: tkt (K3136_13780).
Step 2: D-Erythrose 4-phosphate + D-Fructose 6-phosphate <=> Sedoheptulose 7-phosphate + D-Glyceraldehyde 3-phosphate. Sedoheptulose 7-phosphate + D-Glyceraldehyde 3-phosphate <=> D-Erythrose 4-phosphate + D-Fructose 6-phosphate (R08575, EC 2.2.1.2). Catalysed by transaldolase: fsa (K3136_12890).
Step 3: Sedoheptulose 7-phosphate + D-Glyceraldehyde 3-phosphate <=> D-Ribose 5-phosphate + D-Xylulose 5-phosphate (R01641, EC 2.2.1.1). Catalysed by transketolase: tkt.
Step 4: D-Xylulose 5-phosphate <=> D-Ribulose 5-phosphate. D-Ribulose 5-phosphate <=> D-Xylulose 5-phosphate (R01529, EC 5.1.3.1). Catalysed by ribulose-phosphate 3-epimerase: rpe (K3136_07955).
Step 5: D-Ribulose 5-phosphate <=> D-Ribose 5-phosphate. D-Ribose 5-phosphate <=> D-Ribulose 5-phosphate (R01056, EC 5.3.1.6). Catalysed by ribose 5-phosphate isomerase B: rpiB (K3136_01990).

Serine biosynthesis, glycerate-3P => serine (module M00020, complete in this genome):
Step 1: 3-Phospho-D-glycerate <=> 3-Phosphonooxypyruvate. 3-Phospho-D-glycerate + NAD+ <=> 3-Phosphonooxypyruvate + NADH + H+ (R01513, EC 1.1.1.95). Catalysed by D-3-phosphoglycerate dehydrogenase / 2-oxoglutarate reductase: serA (K3136_04855).
Step 2: 3-Phosphonooxypyruvate <=> O-Phospho-L-serine. O-Phospho-L-serine + 2-Oxoglutarate <=> 3-Phosphonooxypyruvate + L-Glutamate (R04173, EC 2.6.1.52). Catalysed by phosphoserine aminotransferase: K3136_04860.
Step 3: O-Phospho-L-serine => L-Serine. O-Phospho-L-serine + H2O <=> L-Serine + Orthophosphate (R00582, EC 3.1.3.3). Catalysed by phosphoserine phosphatase: serB (K3136_00105).

Phenylalanine biosynthesis, chorismate => phenylpyruvate => phenylalanine (module M00024, complete in this genome):
Step 1: Chorismate <=> Prephenate (R01715, EC 5.4.99.5). Catalysed by chorismate mutase: K3136_03595.
Step 2: Prephenate => Phenylpyruvate. Prephenate <=> Phenylpyruvate + H2O + CO2 (R01373, EC 4.2.1.51). Catalysed by prephenate dehydratase: K3136_10285.
Step 3: Phenylpyruvate => L-Phenylalanine. L-Phenylalanine + 2-Oxoglutarate <=> Phenylpyruvate + L-Glutamate (R00694, EC 2.6.1.57, 2.6.1.9). Catalysed by histidinol-phosphate aminotransferase: hisC; aromatic-amino-acid transaminase: K3136_05690.

Citrate cycle, first carbon oxidation, oxaloacetate => 2-oxoglutarate (module M00010, complete in this genome):
Step 1: Oxaloacetate + Acetyl-CoA => Citrate. Citrate + CoA <=> Acetyl-CoA + H2O + Oxaloacetate (R00351, EC 2.3.3.1). Catalysed by citrate synthase: K3136_01175.
Step 2: Citrate => Isocitrate. Citrate <=> cis-Aconitate + H2O (R01325, EC 4.2.1.3). Catalysed by aconitate hydratase: acnA (K3136_10165). Then: Isocitrate <=> cis-Aconitate + H2O (R01900, EC 4.2.1.3). Catalysed by aconitate hydratase: acnA. Alternatively: Citrate <=> Isocitrate (R01324, EC 4.2.1.3). Catalysed by aconitate hydratase: acnA.
Step 3: Isocitrate => 2-Oxoglutarate. Isocitrate + NADP+ <=> Oxalosuccinate + NADPH + H+ (R01899, EC 1.1.1.42). Catalysed by isocitrate dehydrogenase: K3136_02175. Then: Oxalosuccinate <=> 2-Oxoglutarate + CO2 (R00268, EC 1.1.1.42). Catalysed by isocitrate dehydrogenase: K3136_02175. Alternatively: Isocitrate + NADP+ <=> 2-Oxoglutarate + CO2 + NADPH + H+ (R00267, EC 1.1.1.42). Catalysed by isocitrate dehydrogenase: K3136_02175.

Proline biosynthesis, glutamate => proline (module M00015, complete in this genome):
Step 1: L-Glutamate => L-Glutamyl 5-phosphate. ATP + L-Glutamate <=> ADP + L-Glutamyl 5-phosphate (R00239, EC 2.7.2.11). Catalysed by glutamate 5-kinase: proB (K3136_00595), proB (K3136_04930).
Step 2: L-Glutamyl 5-phosphate => L-Glutamate 5-semialdehyde. L-Glutamate 5-semialdehyde + Orthophosphate + NADP+ <=> L-Glutamyl 5-phosphate + NADPH + H+ (R03313, EC 1.2.1.41). Catalysed by glutamate-5-semialdehyde dehydrogenase: K3136_00585.
Step 3: L-Glutamate 5-semialdehyde => (S)-1-Pyrroline-5-carboxylate. L-Glutamate 5-semialdehyde <=> (S)-1-Pyrroline-5-carboxylate + H2O (R03314). Non-enzymatic.
Step 4: (S)-1-Pyrroline-5-carboxylate => L-Proline. L-Proline + NADP+ <=> (S)-1-Pyrroline-5-carboxylate + NADPH + H+ (R01251, EC 1.5.1.2). Catalysed by pyrroline-5-carboxylate reductase: K3136_00590, K3136_12285.

Arginine biosynthesis, ornithine => arginine (module M00844, complete in this genome):
Step 1: Carbamoyl phosphate + L-Ornithine => L-Citrulline. Carbamoyl phosphate + L-Ornithine <=> Orthophosphate + L-Citrulline (R01398, EC 2.1.3.3). Catalysed by ornithine carbamoyltransferase: argF (K3136_09395).
Step 2: L-Citrulline + L-Aspartate => N-(L-Arginino)succinate. ATP + L-Citrulline + L-Aspartate <=> AMP + Diphosphate + N-(L-Arginino)succinate (R01954, EC 6.3.4.5). Catalysed by argininosuccinate synthase: K3136_02340.
Step 3: N-(L-Arginino)succinate => L-Arginine + Fumarate. N-(L-Arginino)succinate <=> Fumarate + L-Arginine (R01086, EC 4.3.2.1). Catalysed by argininosuccinate lyase: argH (K3136_04795).

Cysteine biosynthesis, serine => cysteine (module M00021, complete in this genome):
Step 1: L-Serine => O-Acetyl-L-serine. L-Serine + Acetyl-CoA <=> O-Acetyl-L-serine + CoA (R00586, EC 2.3.1.30). Catalysed by serine O-acetyltransferase: K3136_12770.
Step 2: O-Acetyl-L-serine + Hydrogen sulfide => L-Cysteine. O-Acetyl-L-serine + Hydrogen sulfide <=> L-Cysteine + Acetate (R00897, EC 2.5.1.47). Catalysed by cysteine synthase: cysK (K3136_01725), K3136_12180.

Methionine biosynthesis, aspartate => homoserine => methionine (module M00017, partly present):
Step 1: L-Aspartate => 4-Phospho-L-aspartate. Reaction R00480 (K3136_06770), as in step 1 of module M00016.
Step 2: 4-Phospho-L-aspartate => L-Aspartate 4-semialdehyde. Reaction R02291 (K3136_00390), as in step 2 of module M00016.
Step 3: L-Aspartate 4-semialdehyde => L-Homoserine. Reaction R01773 (K3136_09220), as in step 3 of module M00018. Alternatively: Reaction R01775 (K3136_09220), as in step 3 of module M00018.
Step 4: L-Homoserine => O-Succinyl-L-homoserine. Succinyl-CoA + L-Homoserine <=> CoA + O-Succinyl-L-homoserine (R01777, EC 2.3.1.46). Catalysed by homoserine O-acetyltransferase/O-succinyltransferase: K3136_07555.
Step 5: O-Succinyl-L-homoserine => L-Cystathionine. Reaction R03260. No gene is listed for this step.
Step 6: From the product of step 3: L-Homoserine => O-Phospho-L-homoserine. Reaction R01771 (thrB), as in step 4 of module M00018.
Step 7: O-Phospho-L-homoserine => L-Cystathionine. Reaction R13363. No gene is listed for this step.
Step 8: L-Cystathionine => L-Homocysteine. L-Cystathionine + H2O <=> L-Homocysteine + Ammonia + Pyruvate (R01286, EC 4.4.1.13). Catalysed by cysteine-S-conjugate beta-lyase: metC (K3136_04980).
Step 9: L-Homocysteine => L-Methionine. 5-Methyltetrahydrofolate + L-Homocysteine <=> Tetrahydrofolate + L-Methionine (R00946, EC 2.1.1.13). Catalysed by 5-methyltetrahydrofolate--homocysteine methyltransferase: metH (K3136_10865).

Isoleucine biosynthesis, pyruvate => 2-oxobutanoate (module M00535, partly present):
Step 1: Pyruvate => (R)-2-Methylmalate. Reaction R07399. No gene is listed for this step.
Step 2: (R)-2-Methylmalate => 2-Methylmaleate. (R)-2-Methylmalate <=> 2-Methylmaleate + H2O (R03896, EC 4.2.1.35). Catalysed by 3-isopropylmalate/(R)-2-methylmalate dehydratase large subunit: leuC (K3136_05185); 3-isopropylmalate/(R)-2-methylmalate dehydratase small subunit: leuD (K3136_05195).
Step 3: 2-Methylmaleate => D-erythro-3-Methylmalate. 2-Methylmaleate + H2O <=> D-erythro-3-Methylmalate (R03898, EC 4.2.1.35). Catalysed by 3-isopropylmalate/(R)-2-methylmalate dehydratase large subunit: leuC; 3-isopropylmalate/(R)-2-methylmalate dehydratase small subunit: leuD.
Step 4: D-erythro-3-Methylmalate => 2-Oxobutanoate. 2-Oxobutanoate + CO2 + NADH + H+ <=> D-erythro-3-Methylmalate + NAD+ (R00994, EC 1.1.1.85). Catalysed by 3-isopropylmalate dehydrogenase: leuB (K3136_13395).

Further reactions:
* N-Acetyl-L-citrulline => L-Citrulline. N-Acetyl-L-citrulline + H2O <=> Acetate + L-Citrulline (R09107, EC 3.5.1.16). Catalysed by acetylornithine deacetylase: argE.
* L-Threonine => 2-Oxobutanoate. L-Threonine <=> 2-Oxobutanoate + Ammonia (R00996, EC 4.3.1.19). Catalysed by threonine dehydratase: K3136_12070, K3136_13230.
* L-Methionine => S-Adenosyl-L-methionine. Orthophosphate + Diphosphate + S-Adenosyl-L-methionine <=> ATP + L-Methionine + H2O (R00177, EC 2.5.1.6). Catalysed by S-adenosylmethionine synthetase: metK (K3136_09775).
* D-Fructose 1,6-bisphosphate <=> D-Glyceraldehyde 3-phosphate. D-Fructose 1,6-bisphosphate <=> Glycerone phosphate + D-Glyceraldehyde 3-phosphate (R01068, EC 4.1.2.13). Catalysed by fructose-bisphosphate aldolase, class I: K3136_13805.
* 3-(4-Hydroxyphenyl)pyruvate => L-Tyrosine. L-Tyrosine + 2-Oxoglutarate <=> 3-(4-Hydroxyphenyl)pyruvate + L-Glutamate (R00734, EC 2.6.1.57, 2.6.1.9). Catalysed by histidinol-phosphate aminotransferase: hisC; aromatic-amino-acid transaminase: K3136_05690.
* Prephenate => L-Arogenate. Oxaloacetate + L-Arogenate <=> L-Aspartate + Prephenate (R01731, EC 2.6.1.57). Catalysed by aromatic-amino-acid transaminase: K3136_05690.
* L-Arogenate => L-Phenylalanine. L-Arogenate <=> L-Phenylalanine + H2O + CO2 (R00691, EC 4.2.1.51). Catalysed by prephenate dehydratase: K3136_10285.
* D-Ribose 5-phosphate => 5-Phospho-alpha-D-ribose 1-diphosphate. ATP + D-Ribose 5-phosphate <=> AMP + 5-Phospho-alpha-D-ribose 1-diphosphate (R01049, EC 2.7.6.1). Catalysed by ribose-phosphate pyrophosphokinase: K3136_09240.
* 3-Methyl-2-oxobutanoic acid => alpha-Isopropylmalate. alpha-Isopropylmalate + CoA <=> Acetyl-CoA + 3-Methyl-2-oxobutanoic acid + H2O (R01213, EC 2.3.3.13). Catalysed by 2-isopropylmalate synthase: leuA (K3136_00055).
* alpha-Isopropylmalate => (2R,3S)-3-Isopropylmalate. (2R,3S)-3-Isopropylmalate <=> alpha-Isopropylmalate (R10170, EC 4.2.1.33). Catalysed by 3-isopropylmalate/(R)-2-methylmalate dehydratase large subunit: leuC; 3-isopropylmalate/(R)-2-methylmalate dehydratase small subunit: leuD.
* (2R,3S)-3-Isopropylmalate => 4-Methyl-2-oxopentanoate. (2R,3S)-3-Isopropylmalate + NAD+ <=> 4-Methyl-2-oxopentanoate + CO2 + NADH + H+ (R10052, EC 1.1.1.85). Catalysed by 3-isopropylmalate dehydrogenase: leuB.
* L-Aspartate => L-Asparagine. ATP + L-Aspartate + L-Glutamine + H2O <=> AMP + Diphosphate + L-Asparagine + L-Glutamate (R00578, EC 6.3.5.4). Catalysed by asparagine synthase (glutamine-hydrolysing): K3136_07970.
* L-Glutamate => L-Glutamine. ATP + L-Glutamate + Ammonia <=> ADP + Orthophosphate + L-Glutamine (R00253, EC 6.3.1.2). Catalysed by glutamine synthetase: glnA (K3136_12110).
* L-Glutamine => L-Glutamate. 2 L-Glutamate + NADP+ <=> L-Glutamine + 2-Oxoglutarate + NADPH + H+ (R00114, EC 1.4.1.13). Catalysed by glutamate synthase (NADPH) large chain: gltB (K3136_07595); glutamate synthase (NADPH) small chain: K3136_07600.
* L-Threonine <=> Glycine. L-Threonine <=> Glycine + Acetaldehyde (R00751, EC 4.1.2.48). Catalysed by threonine aldolase: K3136_09065.
* Glycine <=> L-Serine. 5,10-Methylenetetrahydrofolate + Glycine + H2O <=> Tetrahydrofolate + L-Serine (R00945, EC 2.1.2.1). Catalysed by glycine hydroxymethyltransferase: K3136_01995.
* L-Serine => Pyruvate. L-Serine <=> Pyruvate + Ammonia (R00220, EC 4.3.1.17, 4.3.1.19). Catalysed by L-serine dehydratase: K3136_07465; threonine dehydratase: K3136_12070, K3136_13230.
* (S)-1-Pyrroline-5-carboxylate => L-Proline. L-Proline + NAD+ <=> (S)-1-Pyrroline-5-carboxylate + NADH + H+ (R01248, EC 1.5.1.2). Catalysed by pyrroline-5-carboxylate reductase: K3136_00590, K3136_12285.
* O-Phospho-L-serine => L-Cysteine. O-Phospho-L-serine + Hydrogen sulfide <=> L-Cysteine + Orthophosphate (R07274, EC 2.5.1.47). Catalysed by cysteine synthase: cysK, K3136_12180.
* L-Phenylalanine => L-Tyrosine. Tetrahydrobiopterin + L-Phenylalanine + Oxygen <=> Dihydrobiopterin + L-Tyrosine + H2O (R01795, EC 1.14.16.1). Catalysed by phenylalanine-4-hydroxylase: phhA (K3136_06935).
* L-Histidinol => L-Histidine. L-Histidinol + 2 NAD+ + H2O <=> L-Histidine + 2 NADH + 2 H+ (R01158, EC 1.1.1.23). Catalysed by histidinol dehydrogenase: hisD.
* L-Leucine <=> 4-Methyl-2-oxopentanoate. L-Leucine + 2-Oxoglutarate <=> 4-Methyl-2-oxopentanoate + L-Glutamate (R01090, EC 2.6.1.42). Catalysed by branched-chain amino acid aminotransferase: K3136_01500, K3136_02975.

Modules complete in this genome:
* Valine/isoleucine biosynthesis, pyruvate => valine / 2-oxobutanoate => isoleucine (M00019)
* Serine biosynthesis, glycerate-3P => serine (M00020)
* Cysteine biosynthesis, serine => cysteine (M00021)
* Shikimate pathway, phosphoenolpyruvate + erythrose-4P => chorismate (M00022)
* Tryptophan biosynthesis, chorismate => tryptophan (M00023)
* Phenylalanine biosynthesis, chorismate => phenylpyruvate => phenylalanine (M00024)
* Histidine biosynthesis, PRPP => histidine (M00026)
* Ornithine biosynthesis, glutamate => ornithine (M00028)
* Citrate cycle, first carbon oxidation, oxaloacetate => 2-oxoglutarate (M00010)
* Glycolysis, core module involving three-carbon compounds (M00002)
* PRPP biosynthesis, ribose-5P => PRPP (M00005)
* Pentose phosphate pathway, non-oxidative phase, fructose-6P => ribose-5P (M00007)
* Proline biosynthesis, glutamate => proline (M00015)
* Lysine biosynthesis, succinyl-DAP pathway, aspartate => lysine (M00016)
* Threonine biosynthesis, aspartate => homoserine => threonine (M00018)
* Isoleucine biosynthesis, threonine => 2-oxobutanoate => isoleucine (M00570)
* Leucine biosynthesis, 2-oxoisovalerate => 2-oxoisocaproate (M00432)
* Arginine biosynthesis, ornithine => arginine (M00844)
